# Protein export - Saccharolobus islandicus HVE10/4
KEGG pathway sih03060
Organism: Saccharolobus islandicus HVE10/4 (Prokaryotes > Archaea > Thermoproteota > Saccharolobus)
Projected from a reference pathway through KEGG orthologs, so not all of it need apply to this organism.
Class: Genetic Information Processing > Folding, sorting and degradation

[Genes]
* SiH_1389: SecY protein [K03076]
* SiH_1197: GTP-binding signal recognition particle SRP54, G-domain [K03106; EC 3.6.5.4]
* SiH_r0004: 7S ribosomal RNA [K01983]
* SiH_1733: signal recognition particle-docking protein FtsY [K03110]
* SiH_1919: conserved hypothetical protein [K03105]
* SiH_1597: sec-independent translocation protein mttA/Hcf106 [K03116]
* SiH_1598: twin-arginine translocation protein, TatA/E family subunit [K03116]
* SiH_2200: twin-arginine translocation protein, TatA/E family subunit [K03116]
* SiH_1596: Sec-independent protein translocase, TatC subunit [K03118]
* SiH_2199: Sec-independent periplasmic protein translocase [K03118]
* SiH_1250: peptidase S26B, signal peptidase [K13280; EC 3.4.21.89]
* SiH_0483: membrane protein [K13280; EC 3.4.21.89]
